Gluconeogenesis in Yarrowia lipolytica
Subsystem of v4.1.2 (Halion1/dFBA-Y.lipo), a genome-scale metabolic model of Yarrowia lipolytica. It holds 68 reactions and 49 genes.

- 3-methyl-2-oxobutanoate + H+ → CO2 + isobutyraldehyde in the cytoplasm. 3-methyl-2-oxobutanoate decarboxylase (EC 4.1.1.-, 4.1.1.1, 4.1.1.43, 4.1.1.74), encoded by YALI0D06930g or YALI0D10131g. PMID 12902239.
- H+ + isobutyraldehyde + NADH → isobutanol + NAD in the cytoplasm. aldehyde dehydrogenase (isobutyl alcohol, NAD) (EC 1.1.1.-, 1.1.1.1, 1.1.1.284), encoded by YALI0A15147g or YALI0A16379g or YALI0D25630g or YALI0E07766g or YALI0E17787g or YALI0F09603g. PMID 12702265. Reaction included due to orthology with S. cerevisiae gene, added by getModelFromHomology
- (S)-3-methyl-2-oxopentanoate + H+ → 2-methylbutanal + CO2 in the cytoplasm. 3-methyl-2-oxopentanoate decarboxylase (EC 4.1.1.-, 4.1.1.1, 4.1.1.43, 4.1.1.74), encoded by YALI0D06930g or YALI0D10131g. PMID 12902239.
- 2-methylbutanal + H+ + NADH → 2-methylbutanol + NAD in the cytoplasm. aldehyde dehydrogenase (2-methylbutanol, NAD) (EC 1.1.1.-, 1.1.1.1, 1.1.1.284), encoded by YALI0A15147g or YALI0A16379g or YALI0D25630g or YALI0E07766g or YALI0E17787g or YALI0F09603g. PMID 12702265. Reaction included due to orthology with S. cerevisiae gene, added by getModelFromHomology
- 2-methylbutanal + H+ + NADPH → 2-methylbutanol + NADP(+) in the cytoplasm. aldehyde dehydrogenase (2-methylbutanol, NADP) (EC 1.1.1.-, 1.1.1.2), encoded by YALI0A15906g or YALI0B07117g or YALI0B21780g or YALI0C09119g or YALI0C13508g or YALI0D04092g or YALI0E18348g or YALI0F06974g or YALI0F18590g. PMID 12210903, 12423374. Reaction included due to bidirectional BLAST with S. cerevisiae gene, added by getModelFromHomology
- acetaldehyde + H2O + NADP(+) → acetate + 2 H+ + NADPH in the cytoplasm. aldehyde dehydrogenase (acetaldehyde, NADP) (EC 1.2.1.4), encoded by YALI0C03025g or YALI0D07942g or YALI0E00264g or YALI0F04444g. PMID 15256563. Reaction included due to orthology with S. cerevisiae gene, added by getModelFromHomology
- acetate + ATP + CoA → acetyl-CoA + AMP + diphosphate in the cytoplasm. acetyl-CoA synthetase (EC 6.2.1.1), encoded by YALI0F05962g. PMID 8910545. Reaction included due to bidirectional BLAST with S. cerevisiae gene, added by getModelFromHomology
- H2O + indol-3-ylacetaldehyde + NADP(+) → 2 H+ + indole-3-acetate + NADPH in the cytoplasm. aldehyde dehydrogenase (indole-3-acetaldehyde, NADP) (EC 1.2.1.4), encoded by YALI0C03025g or YALI0D07942g or YALI0E00264g or YALI0F04444g. Reaction included due to orthology with S. cerevisiae gene, added by getModelFromHomology
- 4-methyl-2-oxopentanoate + H+ → 3-methylbutanal + CO2 in the cytoplasm. 4-methyl-2-oxopentanoate decarboxylase (EC 4.1.1.-), encoded by YALI0D10131g. PMID 12902239. Reaction included due to bidirectional BLAST with S. cerevisiae gene, added by getModelFromHomology
- 3-methylbutanal + H+ + NADH → isoamylol + NAD in the cytoplasm. aldehyde dehydrogenase (isoamyl alcohol, NAD) (EC 1.1.1.-, 1.1.1.1, 1.1.1.284), encoded by YALI0A15147g or YALI0A16379g or YALI0D25630g or YALI0E07766g or YALI0E17787g or YALI0F09603g. PMID 12702265. Reaction included due to orthology with S. cerevisiae gene, added by getModelFromHomology
- ATP + CoA + acetate → acetyl-CoA + AMP + diphosphate in the nucleus. acetyl-CoA synthetase nuclear (EC 6.2.1.1), encoded by YALI0F05962g. PMID 16857587. Reaction included due to bidirectional BLAST with S. cerevisiae gene, added by getModelFromHomology
- acetaldehyde + H+ + NADH → ethanol + NAD in the mitochondrion. mitochondrial alcohol dehydrogenase (EC 1.1.1.1), encoded by YALI0A15147g or YALI0A16379g or YALI0D25630g or YALI0E07766g or YALI0E17787g. PMID 12499363. Reaction included due to orthology with S. cerevisiae gene, added by getModelFromHomology
- 2-methylbutanal + H+ + NADH → 2-methylbutanol + NAD in the mitochondrion. aldehyde dehydrogenase (2-methylbutanol, NAD) (EC 1.1.1.1), encoded by YALI0A15147g or YALI0A16379g or YALI0D25630g or YALI0E07766g or YALI0E17787g. PMID 12499363. Reaction included due to orthology with S. cerevisiae gene, added by getModelFromHomology
- H+ + NADH + phenylacetaldehyde → 2-phenylethanol + NAD in the cytoplasm. aldehyde dehydrogenase (2-phenylethanol, NAD) (EC 1.1.1.-, 1.1.1.1, 1.1.1.284), encoded by YALI0A15147g or YALI0A16379g or YALI0D25630g or YALI0E07766g or YALI0E17787g or YALI0F09603g. PMID 12702265. Reaction included due to orthology with S. cerevisiae gene, added by getModelFromHomology
- H+ + NADH + phenylacetaldehyde → 2-phenylethanol + NAD in the mitochondrion. aldehyde dehydrogenase (2-phenylethanol, NAD) (EC 1.1.1.1), encoded by YALI0A15147g or YALI0A16379g or YALI0D25630g or YALI0E07766g or YALI0E17787g. PMID 12499363. Reaction included due to orthology with S. cerevisiae gene, added by getModelFromHomology
- H2O + NAD + 3-aminopropanal → beta-alanine + 2 H+ + NADH in the cytoplasm. aldehyde dehydrogenase (3-aminopropanal, NAD) (EC 1.2.1.3), encoded by YALI0C03025g or YALI0D07942g or YALI0E00264g or YALI0F04444g. PMID 12586697. Reaction included due to bidirectional BLAST with S. cerevisiae gene, added by getModelFromHomology
- acetaldehyde + H2O + NAD → acetate + 2 H+ + NADH in the mitochondrion. aldehyde dehydrogenase (acetylaldehyde, NAD) (EC 1.2.1.5), encoded by YALI0C03025g or YALI0D07942g or YALI0E00264g or YALI0F04444g. PMID 15256563. Reaction included due to orthology with S. cerevisiae gene, added by getModelFromHomology
- acetate + ATP + CoA → acetyl-CoA + AMP + diphosphate in the mitochondrion. acetyl-CoA synthetase (EC 6.2.1.1), encoded by YALI0F05962g. Reaction included due to bidirectional BLAST with S. cerevisiae gene, added by getModelFromHomology
- acetaldehyde + H2O + NADP(+) → acetate + 2 H+ + NADPH in the mitochondrion. aldehyde dehydrogenase (acetylaldehyde, NADP) (EC 1.2.1.5), encoded by YALI0C03025g or YALI0D07942g or YALI0E00264g or YALI0F04444g. PMID 15256563. Reaction included due to orthology with S. cerevisiae gene, added by getModelFromHomology
- H2O + indol-3-ylacetaldehyde + NAD → 2 H+ + indole-3-acetate + NADH in the mitochondrion. aldehyde dehydrogenase (indole-3-acetaldehyde, NAD) (EC 1.2.1.5), encoded by YALI0C03025g or YALI0D07942g or YALI0E00264g or YALI0F04444g. Reaction included due to orthology with S. cerevisiae gene, added by getModelFromHomology
- H2O + indol-3-ylacetaldehyde + NADP(+) → 2 H+ + indole-3-acetate + NADPH in the mitochondrion. aldehyde dehydrogenase (indole-3-acetaldehyde, NADP) (EC 1.2.1.5), encoded by YALI0C03025g or YALI0D07942g or YALI0E00264g or YALI0F04444g. PMID 9675847. Reaction included due to orthology with S. cerevisiae gene, added by getModelFromHomology
- 3-methylbutanal + H+ + NADH → isoamylol + NAD in the mitochondrion. aldehyde dehydrogenase (isoamyl alcohol, NAD) (EC 1.1.1.1), encoded by YALI0A15147g or YALI0A16379g or YALI0D25630g or YALI0E07766g or YALI0E17787g. PMID 12499363. Reaction included due to orthology with S. cerevisiae gene, added by getModelFromHomology
- H+ + isobutyraldehyde + NADH → isobutanol + NAD in the mitochondrion. aldehyde dehydrogenase (isobutyl alcohol, NAD) (EC 1.1.1.1), encoded by YALI0A15147g or YALI0A16379g or YALI0D25630g or YALI0E07766g or YALI0E17787g. PMID 12499363. Reaction included due to orthology with S. cerevisiae gene, added by getModelFromHomology
- H2O + NAD + phenylacetaldehyde → 2 H+ + NADH + phenylacetic acid in the cytoplasm. aldehyde dehydrogenase (phenylacetaldehyde, NAD) (EC 1.2.1.3), encoded by YALI0C03025g or YALI0D07942g or YALI0E00264g or YALI0F04444g. PMID 8801420. Reaction included due to bidirectional BLAST with S. cerevisiae gene, added by getModelFromHomology
- H+ + indol-3-ylacetaldehyde + NADH → NAD + tryptophol in the mitochondrion. aldehyde dehydrogenase (tryptophol, NAD) (EC 1.1.1.1), encoded by YALI0A15147g or YALI0A16379g or YALI0D25630g or YALI0E07766g or YALI0E17787g. PMID 12499363. Reaction included due to orthology with S. cerevisiae gene, added by getModelFromHomology
- 4-aminobutanal + H2O + NAD → gamma-aminobutyrate + 2 H+ + NADH in the mitochondrion. Aminobutyraldehyde dehydrogenase (EC 1.2.1.5), encoded by YALI0C03025g or YALI0D07942g or YALI0E00264g or YALI0F04444g.
- D-fructose 1-phosphate ⇌ D-glyceraldehyde + dihydroxyacetone phosphate in the cytoplasm. D-fructose 1-phosphate D-glyceraldehyde-3-phosphate-lyase (EC 4.1.2.13), encoded by YALI0E26004g. Reaction included due to orthology and bidirectional BLAST with S. cerevisiae gene, added by getModelFromHomology
- D-fructose 1,6-bisphosphate ⇌ dihydroxyacetone phosphate + glyceraldehyde 3-phosphate in the cytoplasm. fructose-bisphosphate aldolase (EC 4.1.2.13), encoded by YALI0E26004g. PMID 8435847. Reaction included due to orthology and bidirectional BLAST with S. cerevisiae gene, added by getModelFromHomology
- sedoheptulose 1,7-bisphosphate ⇌ D-erythrose 4-phosphate + dihydroxyacetone phosphate in the cytoplasm. sedoheptulose 1,7-bisphosphate D-glyceraldehyde-3-phosphate-lyase (EC 4.1.2.13), encoded by YALI0E26004g. Reaction included due to orthology and bidirectional BLAST with S. cerevisiae gene, added by getModelFromHomology
- dihydroxyacetone phosphate ⇌ glyceraldehyde 3-phosphate in the cytoplasm. triose-phosphate isomerase (EC 5.3.1.1), encoded by YALI0F05214g. PMID 6759603. Reaction included due to orthology and bidirectional BLAST with S. cerevisiae gene, added by getModelFromHomology
- glyceraldehyde 3-phosphate + NAD + phosphate ⇌ 1,3-bisphospho-D-glycerate + H+ + NADH in the cytoplasm. glyceraldehyde-3-phosphate dehydrogenase (EC 1.2.1.12), encoded by YALI0C06369g. PMID 3905788. Reaction included due to orthology and bidirectional BLAST with S. cerevisiae gene, added by getModelFromHomology
- 1,3-bisphospho-D-glycerate ⇌ 2,3-bisphospho-D-glyceric acid + H+ in the cytoplasm. diphosphoglyceromutase (EC 5.4.2.11), encoded by YALI0B02728g. PMID 6313356. Reaction included due to orthology and bidirectional BLAST with S. cerevisiae gene, added by getModelFromHomology
- 1,3-bisphospho-D-glycerate + ADP ⇌ 3-phosphoglycerate + ATP in the cytoplasm. phosphoglycerate kinase (EC 2.7.2.3), encoded by YALI0D12400g. PMID 6347186. Reaction included due to bidirectional BLAST with S. cerevisiae gene, added by getModelFromHomology
- 3-phosphoglycerate ⇌ 2-phospho-D-glyceric acid in the cytoplasm. phosphoglycerate mutase (EC 5.4.2.11), encoded by YALI0B02728g. PMID 3033435. Reaction included due to orthology and bidirectional BLAST with S. cerevisiae gene, added by getModelFromHomology
- 2-phospho-D-glyceric acid ⇌ H2O + phosphoenolpyruvate in the cytoplasm. enolase (EC 4.2.1.11), encoded by YALI0F16819g. PMID 7520111. Reaction included due to orthology and bidirectional BLAST with S. cerevisiae gene, added by getModelFromHomology
- ADP + H+ + phosphoenolpyruvate → ATP + pyruvate in the cytoplasm. pyruvate kinase (EC 2.7.1.40), encoded by YALI0F09185g. PMID 6185493. Reaction included due to orthology and bidirectional BLAST with S. cerevisiae gene, added by getModelFromHomology
- H+ + pyruvate → acetaldehyde + CO2 in the cytoplasm. pyruvate decarboxylase (EC 4.1.1.-, 4.1.1.1, 4.1.1.43, 4.1.1.74), encoded by YALI0D06930g or YALI0D10131g.
- 2 acetaldehyde → (R)-acetoin in the cytoplasm. acetaldehyde condensation (EC 4.1.1.-, 4.1.1.1, 4.1.1.43, 4.1.1.74), encoded by YALI0D06930g or YALI0D10131g. PMID 12902239.
- acetaldehyde + H+ + pyruvate → (R)-acetoin + CO2 in the cytoplasm. pyruvate decarboxylase (acetoin-forming) (EC 4.1.1.-, 4.1.1.1, 4.1.1.43, 4.1.1.74), encoded by YALI0D06930g or YALI0D10131g. PMID 12902239.
- acetaldehyde + H+ + NADH → ethanol + NAD in the cytoplasm. alcohol dehydrogenase, (acetaldehyde to ethanol) (EC 1.1.1.1), encoded by YALI0A15147g or YALI0A16379g or YALI0D25630g or YALI0E07766g or YALI0E17787g. PMID 12499363.
- ethanol + NAD → acetaldehyde + H+ + NADH in the cytoplasm. alcohol dehydrogenase (ethanol to acetaldehyde) (EC 1.1.1.1), encoded by YALI0A15147g or YALI0A16379g or YALI0D25630g or YALI0E07766g or YALI0E17787g. PMID 12702265. Reaction included due to orthology with S. cerevisiae gene, added by getModelFromHomology
- acetaldehyde + H2O + NAD → acetate + H+ + NADH in the cytoplasm. acetaldehyde dehydrogenase (EC 1.2.1.3), encoded by YALI0C03025g or YALI0D07942g or YALI0E00264g or YALI0F04444g. Reaction included due to bidirectional BLAST with S. cerevisiae gene, added by getModelFromHomology
- formaldehyde + glutathione + NAD → H+ + NADH + S-formylglutathione in the cytoplasm. formaldehyde dehydrogenase (EC 1.1.1.-, 1.1.1.1, 1.1.1.284), encoded by YALI0F09603g. Reaction included due to orthology and bidirectional BLAST with S. cerevisiae gene, added by getModelFromHomology
- L-glycine + NAD + THF → 5,10-methylenetetrahydrofolate + ammonium + CO2 + NADH in the mitochondrion. glycine cleavage system (EC 1.4.4.2, 1.8.1.4, 2.1.2.10), encoded by YALI0E00242g and YALI0F02849g and YALI0D20768g and YALI0A09856g. Reaction included due to orthology and bidirectional BLAST with S. cerevisiae gene, added by getModelFromHomology, manual curated grRules
- ATP + D-fructose → ADP + D-fructose 6-phosphate + H+ in the cytoplasm. hexokinase (D-fructose:ATP) (EC 2.7.1.1), encoded by YALI0B22308g. Reaction included due to bidirectional BLAST with S. cerevisiae gene, added by getModelFromHomology
- D-glucose 6-phosphate ⇌ D-fructose 6-phosphate in the cytoplasm. glucose-6-phosphate isomerase (EC 5.3.1.9), encoded by YALI0F07711g. PMID 8435847. Reaction included due to orthology and bidirectional BLAST with S. cerevisiae gene, added by getModelFromHomology
- ATP + D-fructose 6-phosphate → ADP + D-fructose 1,6-bisphosphate + H+ in the cytoplasm. phosphofructokinase (EC 2.7.1.11), encoded by YALI0D16357g and YALI0D16357g. PMID 3007939. Reaction included due to bidirectional BLAST with S. cerevisiae gene, added by getModelFromHomology
- D-fructose 1,6-bisphosphate + H2O → D-fructose 6-phosphate + phosphate in the cytoplasm. fructose-bisphosphatase (EC 3.1.3.11), encoded by YALI0A15972g. Reaction included due to orthology and bidirectional BLAST with S. cerevisiae gene, added by getModelFromHomology
- ATP + D-glucose → ADP + D-glucose 6-phosphate + H+ in the cytoplasm. hexokinase (D-glucose:ATP) (EC 2.7.1.1, 2.7.1.2), encoded by YALI0B22308g or YALI0E15488g. PMID 6394965. Reaction included due to bidirectional BLAST with S. cerevisiae gene, added by getModelFromHomology
- D-glucose 6-phosphate ⇌ D-glucose 1-phosphate in the cytoplasm. phosphoglucomutase (EC 5.4.2.2), encoded by YALI0E02090g. PMID 18042468, 8119301. Reaction included due to orthology and bidirectional BLAST with S. cerevisiae gene, added by getModelFromHomology
- ATP + D-mannose → ADP + D-mannose 6-phosphate + H+ in the cytoplasm. hexokinase (D-mannose:ATP) (EC 2.7.1.1), encoded by YALI0B22308g. Reaction included due to bidirectional BLAST with S. cerevisiae gene, added by getModelFromHomology
- H+ + indole-3-pyruvate → CO2 + indol-3-ylacetaldehyde in the cytoplasm. indole-3-pyruvate decarboxylase (EC 4.1.1.-, 4.1.1.1, 4.1.1.43, 4.1.1.74), encoded by YALI0D06930g or YALI0D10131g. PMID 12902239.
- H+ + indol-3-ylacetaldehyde + NADH → NAD + tryptophol in the cytoplasm. aldehyde dehydrogenase (tryptophol, NAD) (EC 1.1.1.-, 1.1.1.1, 1.1.1.284), encoded by YALI0A15147g or YALI0A16379g or YALI0D25630g or YALI0E07766g or YALI0E17787g or YALI0F09603g. PMID 12702265. Reaction included due to orthology with S. cerevisiae gene, added by getModelFromHomology
- ATP + oxaloacetate → ADP + CO2 + phosphoenolpyruvate in the cytoplasm. phosphoenolpyruvate carboxykinase (EC 4.1.1.49), encoded by YALI0C16995g. Reaction included due to orthology and bidirectional BLAST with S. cerevisiae gene, added by getModelFromHomology
- alpha-D-ribose 1-phosphate ⇌ ribose-5-phosphate in the cytoplasm. phosphopentomutase (EC 5.4.2.2, 5.4.2.7), encoded by YALI0E02090g or YALI0E02244g. Reaction included due to orthology and bidirectional BLAST with S. cerevisiae gene, added by getModelFromHomology
- CoA + NAD + pyruvate → acetyl-CoA + CO2 + NADH in the mitochondrion. pyruvate dehydrogenase (EC 1.2.4.1, 1.8.1.4, 2.3.1.12), encoded by YALI0E27005g and YALI0F20702g and YALI0D20768g and YALI0B09845g and YALI0D23683g. PMID 8433986. Reaction included due to orthology and bidirectional BLAST with S. cerevisiae gene, added by getModelFromHomology, manual curated grRules
- 5,10-methenyl-THF + H2O → 5-formyltetrahydrofolic acid + H+ in the mitochondrion. tetrahydrofolate aminomethyltransferase (EC 1.4.4.2, 1.8.1.4, 2.1.2.10), encoded by YALI0E00242g and YALI0F02849g and YALI0D20768g and YALI0A09856g. Reaction included due to orthology and bidirectional BLAST with S. cerevisiae gene, added by getModelFromHomology, manual curated grRules
- UDP-D-glucose ⇌ UDP-D-galactose in the cytoplasm. UDPglucose 4-epimerase (EC 5.1.3.2, 5.1.3.3), encoded by YALI0E26829g. Reaction included due to orthology and bidirectional BLAST with S. cerevisiae gene, added by getModelFromHomology
- H+ + L-glycine + lipoamide → CO2 + S(8)-aminomethyldihydrolipoamide in the mitochondrion. glycine-cleavage complex (lipoamide) (EC 1.4.4.2, 1.8.1.4, 2.1.2.10), encoded by YALI0E00242g and YALI0F02849g and YALI0D20768g and YALI0A09856g. Reaction included due to orthology and bidirectional BLAST with S. cerevisiae gene, added by getModelFromHomology, manual curated grRules
- S(8)-aminomethyldihydrolipoamide + THF → 5,10-methylenetetrahydrofolate + ammonium + dihydrolipoamide in the mitochondrion. glycine-cleavage system (lipoamide) (EC 1.4.4.2, 1.8.1.4, 2.1.2.10), encoded by YALI0E00242g and YALI0F02849g and YALI0D20768g and YALI0A09856g. Reaction included due to orthology and bidirectional BLAST with S. cerevisiae gene, added by getModelFromHomology, manual curated grRules
- dihydrolipoamide + NAD → H+ + lipoamide + NADH in the mitochondrion. glycine-cleavage complex (lipoamide) (EC 1.2.4.2, 1.4.4.2, 1.8.1.4, 2.1.2.10, 2.3.1.61), encoded by YALI0E00242g and YALI0F02849g and YALI0D20768g and YALI0A09856g. Reaction included due to orthology and bidirectional BLAST with S. cerevisiae gene, added by getModelFromHomology, manual curated grRules
- 2-oxoglutarate + H+ + lipoamide → CO2 + S(8)-succinyldihydrolipoamide in the mitochondrion. oxoglutarate dehydrogenase (lipoamide) (EC 1.2.4.2, 1.8.1.4, 2.3.1.61), encoded by YALI0E16929g and YALI0D20768g and YALI0E33517g. PMID 10224250. Reaction included due to bidirectional BLAST with S. cerevisiae gene, added by getModelFromHomology
- CoA + S(8)-succinyldihydrolipoamide → dihydrolipoamide + succinyl-CoA in the mitochondrion. oxoglutarate dehydrogenase (dihydrolipoamide S-succinyltransferase) (EC 1.2.4.2, 1.8.1.4, 2.3.1.61), encoded by YALI0E16929g and YALI0D20768g and YALI0E33517g. PMID 2178788. Reaction included due to bidirectional BLAST with S. cerevisiae gene, added by getModelFromHomology
- H+ + L-glycine + lipoylprotein → CO2 + S(8)-aminomethyldihydrolipoylprotein in the mitochondrion. glycine-cleavage complex (lipoylprotein) (EC 1.4.4.2, 1.8.1.4, 2.1.2.10), encoded by YALI0E00242g and YALI0F02849g and YALI0D20768g and YALI0A09856g. Reaction included due to orthology and bidirectional BLAST with S. cerevisiae gene, added by getModelFromHomology, manual curated grRules
- S(8)-aminomethyldihydrolipoylprotein + THF → 5,10-methylenetetrahydrofolate + ammonium + dihydrolipoylprotein in the mitochondrion. glycine-cleavage complex (lipoylprotein) (EC 1.4.4.2, 1.8.1.4, 2.1.2.10), encoded by YALI0E00242g and YALI0F02849g and YALI0D20768g and YALI0A09856g. Reaction included due to orthology and bidirectional BLAST with S. cerevisiae gene, added by getModelFromHomology, manual curated grRules
- dihydrolipoylprotein + NAD → H+ + lipoylprotein + NADH in the mitochondrion. glycine-cleavage complex (lipoylprotein) (EC 1.4.4.2, 1.8.1.4, 2.1.2.10), encoded by YALI0E00242g and YALI0F02849g and YALI0D20768g and YALI0A09856g. Reaction included due to orthology and bidirectional BLAST with S. cerevisiae gene, added by getModelFromHomology, manual curated grRules
- ATP + sedoheptulose 7-phosphate → ADP + H+ + sedoheptulose 1,7-bisphosphate in the cytoplasm. phosphofructokinase (s7p) (EC 2.7.1.11), encoded by YALI0D16357g and YALI0D16357g. Reaction included due to bidirectional BLAST with S. cerevisiae gene, added by getModelFromHomology
- sedoheptulose 1,7-bisphosphate → phosphate + sedoheptulose 7-phosphate in the cytoplasm. sedoheptulose bisphosphatase (EC 3.1.3.37), encoded by YALI0D09229g. PMID 21663798, 22672422. Reaction included due to orthology and bidirectional BLAST with S. cerevisiae gene, added by getModelFromHomology